Taurine and hypotaurine metabolism - Vibrio parahaemolyticus O1:K33 CDC_K4557
KEGG pathway vpk00430
Organism: Vibrio parahaemolyticus O1:K33 CDC_K4557 (Prokaryotes > Bacteria > other Gammaproteobacteria > Vibrio)
Projected from a reference pathway through KEGG orthologs, so not all of it need apply to this organism.
Class: Metabolism > Metabolism of other amino acids

[Phosphate acetyltransferase-acetate kinase pathway, acetyl-CoA => acetate (module M00579, complete in this genome)]
1) Acetyl-CoA <=> Acetyl phosphate. Acetyl-CoA + Orthophosphate <=> CoA + Acetyl phosphate (R00230, EC 2.3.1.8). Catalysed by phosphate acetyltransferase: M636_11415.
2) Acetyl phosphate <=> Acetate. ATP + Acetate <=> ADP + Acetyl phosphate (R00315, EC 2.7.2.1). Catalysed by acetate kinase: M636_02270, M636_11420.

[Further reactions]
* L-Glutamate => 2-Oxoglutarate. L-Glutamate + NAD+ + H2O <=> 2-Oxoglutarate + Ammonia + NADH + H+ (R00243, EC 1.4.1.2). Catalysed by glutamate dehydrogenase: M636_14045.
* Taurine => 5-L-Glutamyl-taurine. (5-L-Glutamyl)-peptide + Taurine <=> Peptide + 5-L-Glutamyl-taurine (R01687, EC 2.3.2.2). Catalysed by gamma-glutamyltranspeptidase / glutathione hydrolase: M636_22210.
* L-Alanine <=> Pyruvate. L-Alanine + NAD+ + H2O <=> Pyruvate + Ammonia + NADH + H+ (R00396, EC 1.4.1.1). Catalysed by alanine dehydrogenase: M636_16265.

[Compounds on the reference map, across all species]
Pyruvate; Acetyl-CoA; L-Glutamate; 2-Oxoglutarate; Acetate; L-Alanine; Acetaldehyde; Sulfite; L-Cysteine; Acetyl phosphate; Taurine; L-Cysteate; Hypotaurine; Sulfoacetaldehyde; 3-Sulfino-L-alanine; Cysteamine; Taurocyamine; N-Phosphotaurocyamine; Taurocholate; 2-Hydroxyethanesulfonate; 5-L-Glutamyl-taurine; Aminoacetaldehyde; Sulfoacetate; Sulfoacetyl-CoA

[Modules complete in this genome]
* Phosphate acetyltransferase-acetate kinase pathway, acetyl-CoA => acetate (M00579)

[Related pathways]
* Cysteine and methionine metabolism; Cyanoamino acid metabolism; Glutathione metabolism; Pyruvate metabolism; Sulfur metabolism
